Propanoate metabolism in Mycoplasma pneumoniae PI 1428
Subsystem of AGORA2 Mycoplasma pneumoniae PI 1428, a genome-scale metabolic model of Mycoplasma pneumoniae PI 1428, version 2.01. It holds 4 reactions and 5 genes.
Reactions are grouped by the subsystem they have in other AGORA2 strains.

1. 2-Hydroxybutyrate:NAD+ Oxidoreductase (2HBO), EC 1.1.1.27
   2-Hydroxybutyrate + NAD+ <-> 2-Oxobutanoate + H+ + NADH  (cytoplasm)
   Genes: C897_RS03810 or EXC43_RS00060

2. 3-Oxopropanoate:NADP+ oxidoreductase (decarboxylating, CoA-acetylating) irreversible (MMSAD4i)
   CoA + 3-oxopropanoate + NADP+ -> Acetyl-CoA + CO2 + NADPH  (cytoplasm)

3. Phosphate acetyltransferase (PTA2), EC 2.3.1.8
   phosphate + Propanoyl-CoA -> CoA + Propanoyl phosphate  (cytoplasm)
   Genes: C897_RS02445

4. Propionate kinase (PPAKr), EC 2.7.2.1
   ADP + Propanoyl phosphate <-> ATP + Propionate  (cytoplasm)
   Genes: C897_RS03070 or WP_010874890.1

Genes: C897_RS03810, EXC43_RS00060, C897_RS03070, WP_010874890.1, C897_RS02445